Gut microbiome atlas model msp_0208: Porphyrin and chlorophyll metabolism
Organism: [Ruminococcus] sp. Marseille-P328 & Blautia sp. 2789STDY5608844 & sp. 2789STDY5608844 (metagenomic species pangenome msp_0208)
43 reactions.
The model file names no subsystems; reactions are grouped by the subsystem or pathway that their identifiers have in BiGG, VMH, KEGG or MetaCyc, so a group may be only a fragment of its pathway.

1. 5-Aminolevulinate hydro-lyase(adding 5-aminolevulinate and, EC 4.2.1.24
   2 5-Aminolevulinate → 2 H2O + H+ + Porphobilinogen  (cytosol)

2. Porphobilinogen ammonia-lyase (polymerizing), EC 2.5.1.61, 4.3.1.8
   H2O + 4 Porphobilinogen → 4 NH3 + Hydroxymethylbilane  (cytosol)

3. Hydroxymethylbilane hydro-lyase(cyclizing), EC 4.2.1.75
   Hydroxymethylbilane ⇌ H2O + UroporphyrinogenIII  (cytosol)

4. S-Adenosyl-L-methionine:uroporphyrin-III C-methyltransferase, EC 2.1.1.107
   2 S-Adenosyl-L-methionine + UroporphyrinogenIII ⇌ 2 S-Adenosyl-homocysteine + 2 H+ + Precorrin 2  (cytosol)

5. S-Adenosyl-L-methionine:precorrin-4 C20-methyltransferase, EC 2.1.1.130
   S-Adenosyl-L-methionine + H+ + Precorrin 2 ⇌ S-Adenosyl-homocysteine + Precorrin 3A  (cytosol)

6. S-adenosyl-L-methionine:magnesium-protoporphyrin-IX, EC 2.1.1.11
   S-Adenosyl-L-methionine + Mg-protoporphyrin IX ⇌ S-Adenosyl-homocysteine + Mg-Protoporphyrin IX 13-monomethyl ester  (cytosol)

7. S-Adenosyl-L-methionine:1-precorrin-6Y C5,15-methyltransferase, EC 2.1.1.132
   2 S-Adenosyl-L-methionine + Precorrin 6B ⇌ CO2 + 2 S-Adenosyl-homocysteine + 2 H+ + Precorrin 8  (cytosol)

8. S-Adenosyl-L-methionine:precorrin-3B C17-methyltransferase, EC 2.1.1.131
   S-Adenosyl-L-methionine + Precorrin 3B ⇌ S-Adenosyl-homocysteine + 2 H+ + Precorrin 4  (cytosol)

9. S-adenosyl-L-methionine:precorrin-4 C11 methyltransferase, EC 2.1.1.133
   S-Adenosyl-L-methionine + Precorrin 4 ⇌ S-Adenosyl-homocysteine + H+ + Precorrin 5  (cytosol)

10. precorrin-3B C17-methyltransferase, EC 2.1.1.131
   S-Adenosyl-L-methionine + Cobalt-precorrin 3 ⇌ S-Adenosyl-homocysteine + H+ + Cobalt-precorrin 4  (cytosol)

11. cobalt-precorrin-4 methyltransferase, EC 2.1.1.133
   S-Adenosyl-L-methionine + Cobalt-precorrin 4 ⇌ S-Adenosyl-homocysteine + Cobalt-precorrin 5  (cytosol)

12. rxn07587, EC 2.1.1.195
   S-Adenosyl-homocysteine + H+ + Cobalt-precorrin 6 → S-Adenosyl-L-methionine + Cobalt-precorrin 5B  (cytosol)

13. coproporphyrinogen-III:S-adenosyl-L-methionine, EC 1.3.99.22
   2 S-Adenosyl-L-methionine + CoproporphyrinogenIII ⇌ 2 CO2 + 2 L-Methionine + ProtoporphyrinogenIX + 2 5'-Deoxyadenosine  (cytosol)

14. S-adenosyl-L-methionine:cobalt-factor-II C20-methyltransferase, EC 2.1.1.151
   S-Adenosyl-L-methionine + Cobalt-precorrin 2 ⇌ S-Adenosyl-homocysteine + Cobalt-factor III  (cytosol)

15. rxn07586, EC 3.7.1.12
   H+ + Acetaldehyde + Cobalt-precorrin 5B → H2O + Cobalt-precorrin 5  (cytosol)

16. Precorrin 8X 11,12-methylmutase, EC 5.4.1.2
   H+ + Precorrin 8 ⇌ Hydrogenobyrinate  (cytosol)

17. rxn06887, EC 6.3.5.9
   2 H2O + 2 ATP + 2 L-Glutamine + Hydrogenobyrinate ⇌ 2 ADP + 2 Phosphate + 2 L-Glutamate + 2 H+ + Hydrogenobyrinate diamide  (cytosol)

18. adenosylcobyric acid synthase (glutamine-hydrolysing), EC 6.3.5.10
   4 H2O + 4 ATP + 4 L-Glutamine + Adenosyl cobyrinate diamide ⇌ 4 ADP + 4 Phosphate + 4 L-Glutamate + 4 H+ + Adenosylcobyric acid  (cytosol)

19. L-Glutamate:tRNA(Glu) ligase (AMP-forming), EC 6.1.1.17, 6.1.1.24
   ATP + L-Glutamate + H+ + tRNA-Glu → PPi + AMP + L-Glutamyl-tRNA-Glu  (cytosol)

20. L-glutamate-semialdehyde: NADP+, EC 1.2.1.70
   NADPH + H+ + L-Glutamyl-tRNA-Glu ⇌ NADP + L-Glutamate1-semialdehyde + tRNA-Glu  (cytosol)

21. (S)-4-Amino-5-oxopentanoate 4,5-aminomutase, EC 5.4.3.8
   5-Aminolevulinate ⇌ L-Glutamate1-semialdehyde  (cytosol)

22. rxn06979, EC 6.3.1.-
   2 H2O + 2 ATP + 2 L-Glutamine + Cobyrinate ⇌ 2 ADP + 2 Phosphate + 2 L-Glutamate + 2 H+ + Cob(II)yrinate diamide  (cytosol)

23. cobaltochelatase, EC 6.6.1.2
   H2O + ATP + Co2+ + Hydrogenobyrinate diamide ⇌ ADP + Phosphate + 2 H+ + Cob(II)yrinate diamide  (cytosol)

24. adenosylcobyric acid:(R)-1-aminopropan-2-yl phosphate ligase, EC 6.3.1.10
   ATP + (R)-1-Aminopropan-2-yl phosphate + Adenosylcobyric acid ⇌ ADP + Phosphate + 2 H+ + Adenosyl cobinamide phosphate  (cytosol)

25. Adenosyl cobinamide kinase, EC 2.7.1.156
   ADP + H+ + Adenosyl cobinamide phosphate → ATP + Adenosyl cobinamide  (cytosol)

26. adenosylcobinamide amidohydrolase, EC 3.5.1.90
   H2O + Adenosyl cobinamide → 1-Aminopropan-2-ol + Adenosylcobyric acid  (cytosol)

27. ATP:cobinamide Cobeta-adenosyltransferase, EC 2.5.1.17
   Triphosphate + Adenosyl cobinamide → ATP + Cobinamide  (cytosol)

28. adenosylcobyric acid:(R)-1-aminopropan-2-ol ligase (ADP-forming), EC 6.3.1.10
   ADP + Phosphate + H+ + Adenosyl cobinamide → ATP + 1-Aminopropan-2-ol + Adenosylcobyric acid  (cytosol)

29. Adenosyl cobinamide phosphate guanyltransferase, EC 2.7.7.62
   GTP + H+ + Adenosyl cobinamide phosphate ⇌ PPi + Adenosylcobinamide-GDP  (cytosol)

30. Adenosylcobalamin 5'-phosphate synthase, EC 2.7.8.26
   alpha-Ribazole + Adenosylcobinamide-GDP ⇌ GMP + Calomide  (cytosol)

31. cob(I)alamin adenosyltransferase, EC 2.5.1.17
   ATP + Cbl ⇌ Calomide + Triphosphate  (cytosol)

32. ATP:cob(I)yrinic acid-a,c-diamide Cobeta-adenosyltransferase, EC 2.5.1.17
   Triphosphate + Adenosyl cobyrinate diamide → ATP + Cob(I)yrinate diamide  (cytosol)

33. rxn04413, EC 2.7.1.156
   GDP + H+ + Adenosyl cobinamide phosphate → GTP + Adenosyl cobinamide  (cytosol)

34. S-Adenosyl-L-methionine:uroporphyrin-III C-methyltransferase, EC 4.99.1.4
   2 H+ + Siroheme → Sirohydrochlorin + Fe2+  (cytosol)

35. S-Adenosyl-L-methionine:uroporphyrin-III C-methyltransferase, EC 1.3.1.76, 2.1.1.107
   NADH + H+ + Sirohydrochlorin → NAD + Precorrin 2  (cytosol)

36. Protoporphyrin ferro-lyase, EC 4.99.1.1
   Protoporphyrin + Fe2+ → Heme + 2 H+  (cytosol)

37. Nicotinate-nucleotide:dimethylbenzimidazole, EC 2.4.2.21
   Nicotinate ribonucleotide + Dimethylbenzimidazole ⇌ H+ + Niacin + alpha-Ribazole 5'-phosphate  (cytosol)

38. alpha-ribazole 5-phosphate phosphatase, EC 3.1.3.73
   H2O + alpha-Ribazole 5'-phosphate → Phosphate + H+ + alpha-Ribazole  (cytosol)

39. precorrin-6Y:NADP+ oxidoreductase, EC 1.3.1.54
   NADP + Precorrin 6B ⇌ NADPH + H+ + Precorrin 6A  (cytosol)

40. sirohydrochlorin cobalt-lyase, EC 4.99.1.3
   Cobalt-precorrin 2 → 2 H+ + Co2+ + Sirohydrochlorin  (cytosol)

41. precorrin-6A reductase, EC 1.3.1.54
   NADPH + H+ + Cobalt-precorrin 6 ⇌ NADP + Cobalt-precorrin 6B  (cytosol)

42. precorrin-8X methylmutase, EC 5.4.1.2
   Cobalt-precorrin 8 ⇌ Cobyrinate  (cytosol)

43. L-threonine-O-3-phosphate carboxy-lyase, EC 4.1.1.81
   H+ + L-Threonine phosphate → CO2 + (R)-1-Aminopropan-2-yl phosphate  (cytosol)